Organism: Mus musculus
Category: Metabolic

Description
A triglyceride (TG, triacylglycerol, TAG, or triacylglyceride) is an ester derived from glycerol and three fatty acids. Triglycerides are the main constituents of body fat in humans and other animals, as well as vegetable fat. They are also present in the blood to enable the bidirectional transference of adipose fat and blood glucose from the liver, and are a major component of human skin oils (Wikipedia). De novo biosynthesis of triglycerides is also known as the phosphatidic acid pathway, and it is mainly associated with the liver and adipose tissue. All membrane-localized enzymes are coloured dark green in the image. First, dihydroxyacetone phosphate (or glycerone phosphate) from glycolysis is used by the cytosolic enzyme glycerol-3-phosphate dehydrogenase [NAD(+)] to synthesize sn-glycerol 3-phosphate. Second, the mitochondrial outer membrane enzyme glycerol-3-phosphate acyltransferase esterifies an acyl-group to the sn-1 position of sn-glycerol 3-phosphate to form 1-acyl-sn-glycerol 3-phosphate (lysophosphatidic acid or LPA). The next three steps are localized to the endoplasmic reticulum membrane. The enzyme 1-acyl-sn-glycerol-3-phosphate acyltransferase converts LPA into phosphatidic acid (1,2-diacyl-sn-glycerol 3-phosphate) by esterifying an acyl-group to the sn-2 position of the glycerol backbone. Next, magnesium-dependent phosphatidate phosphatase catalyzes the conversion of phosphatidic acid into diacylglycerol. Last, the enzyme diacylglycerol O-acyltransferase synthesizes triacylglycerol from diacylglycerol and a fatty acyl-CoA.

Reactions and transport
1. NADH + Dihydroxyacetone phosphate + Hydrogen Ion => NAD + Glycerol 3-phosphate; catalysed by Glycerol-3-phosphate dehydrogenase [NAD(+)], cytoplasmic (Gpd1)
2. Decanoyl-CoA + Glycerol 3-phosphate => Coenzyme A + LPA(10:0/0:0); catalysed by Glycerol-3-phosphate acyltransferase 1, mitochondrial (Gpam)
3. Transport: LPA(10:0/0:0) [Mitochondrial Outer Membrane] => LPA(10:0/0:0) [Endoplasmic Reticulum Membrane]
4. Heneicosanoyl-CoA + LPA(10:0/0:0) => Coenzyme A + PA(10:0/21:0); catalysed by 1-acyl-sn-glycerol-3-phosphate acyltransferase beta (Agpat2)
5. Water + PA(10:0/21:0) => DG(10:0/21:0/0:0) + Phosphate; catalysed by Phosphatidate phosphatase LPIN1 (Lpin1)
6. DG(10:0/21:0/0:0) + Anteisopentacosanoyl-CoA => Coenzyme A + TG(10:0/21:0/a-25:0); catalysed by Diacylglycerol O-acyltransferase 1 (Dgat1)

Linked pathways
Glycolysis via Dihydroxyacetone phosphate

Proteins
Diacylglycerol O-acyltransferase 1 (Dgat1, Q9Z2A7); Glycerol-3-phosphate acyltransferase 1, mitochondrial (Gpam, Q61586); Phosphatidate phosphatase LPIN1 (Lpin1, Q91ZP3); 1-acyl-sn-glycerol-3-phosphate acyltransferase beta (Agpat2, Q8K3K7); Glycerol-3-phosphate dehydrogenase [NAD(+)], cytoplasmic (Gpd1, P13707)

Metabolites
Anteisopentacosanoyl-CoA; Coenzyme A; DG(10:0/21:0/0:0); Decanoyl-CoA; Dihydroxyacetone phosphate; Glycerol 3-phosphate; Heneicosanoyl-CoA; Hydrogen Ion; LPA(10:0/0:0); NAD; NADH; PA(10:0/21:0); Phosphate; TG(10:0/21:0/a-25:0); Water

Pathway: De Novo Triacylglycerol Biosynthesis TG(10:0/21:0/a-25:0) (SMP0101414, PW102454)